# Pentose and glucuronate interconversions - Streptomyces sp. ID38640
KEGG pathway stid00040
Organism: Streptomyces sp. ID38640 (Prokaryotes > Bacteria > Actinomycetota > Streptomyces)
Derived from the reference map by orthology, which does not show that the pathway is active here.
Only part of this genome's gene assignments is listed here.
Class: Metabolism > Carbohydrate metabolism

Reactions:
  D-Glucose 1-phosphate => UDP-glucose. UTP + D-Glucose 1-phosphate <=> Diphosphate + UDP-glucose (R00289, EC 2.7.7.9). Catalysed by UTP--glucose-1-phosphate uridylyltransferase: galU (G7Z12_21990).
  D-Xylose <=> D-Xylulose (R01432, EC 5.3.1.5). Catalysed by xylose isomerase: xylA (G7Z12_04780).
  D-Ribulose 5-phosphate <=> D-Xylulose 5-phosphate (R01529, EC 5.1.3.1). Catalysed by ribulose-phosphate 3-epimerase: rpe (G7Z12_31000).
